A KEGG organism pathway
Organism: Atta cephalotes (leaf cutting ant) (Eukaryotes > Animals > Insects > Hymenoptera)
Projected from a reference pathway through KEGG orthologs, so not all of it need apply to this organism.

Reaction sequence 1:
(1) Acetyl-[acyl-carrier protein] + Malonyl-[acyl-carrier protein] => Acetoacetyl-[acp]. Acetyl-[acyl-carrier protein] + Malonyl-[acyl-carrier protein] <=> Acetoacetyl-[acp] + CO2 + Acyl-carrier protein (R04355, EC 2.3.1.179, 2.3.1.85). Catalysed by fatty acid synthase, animal type: FASN1 (105617602), 105621803, 105621939, 105621944, FASN3 (105626385), 105626590; 3-oxoacyl-[acyl-carrier-protein] synthase II: 105619582.
(2) Acetoacetyl-[acp] => (3R)-3-Hydroxybutanoyl-[acyl-carrier protein]. (3R)-3-Hydroxybutanoyl-[acyl-carrier protein] + NADP+ <=> Acetoacetyl-[acp] + NADPH + H+ (R04533, EC 2.3.1.85). Catalysed by fatty acid synthase, animal type: FASN1, 105621803, 105621939, 105621944, FASN3, 105626590.
(3) (3R)-3-Hydroxybutanoyl-[acyl-carrier protein] => But-2-enoyl-[acyl-carrier protein]. (3R)-3-Hydroxybutanoyl-[acyl-carrier protein] <=> But-2-enoyl-[acyl-carrier protein] + H2O (R04428, EC 2.3.1.85). Catalysed by fatty acid synthase, animal type: FASN1, 105621803, 105621939, 105621944, FASN3, 105626590.
(4) But-2-enoyl-[acyl-carrier protein] => Butyryl-[acp]. Butyryl-[acp] + NADP+ <=> But-2-enoyl-[acyl-carrier protein] + NADPH + H+ (R04430, EC 2.3.1.85, 1.3.1.-). Catalysed by fatty acid synthase, animal type: FASN1, 105621803, 105621939, 105621944, FASN3, 105626590; mitochondrial enoyl-[acyl-carrier protein] reductase / trans-2-enoyl-CoA reductase: 105623844.
(5) Butyryl-[acp] + Malonyl-[acyl-carrier protein] => 3-Oxohexanoyl-[acp]. Butyryl-[acp] + Malonyl-[acyl-carrier protein] <=> 3-Oxohexanoyl-[acp] + CO2 + Acyl-carrier protein (R04952, EC 2.3.1.179, 2.3.1.85). Catalysed by fatty acid synthase, animal type: FASN1, 105621803, 105621939, 105621944, FASN3, 105626590; 3-oxoacyl-[acyl-carrier-protein] synthase II: 105619582.
(6) 3-Oxohexanoyl-[acp] => (3R)-3-Hydroxyhexanoyl-[acyl-carrier protein]. (3R)-3-Hydroxyhexanoyl-[acyl-carrier protein] + NADP+ <=> 3-Oxohexanoyl-[acp] + NADPH + H+ (R04953, EC 2.3.1.85). Catalysed by fatty acid synthase, animal type: FASN1, 105621803, 105621939, 105621944, FASN3, 105626590.
(7) (3R)-3-Hydroxyhexanoyl-[acyl-carrier protein] => trans-Hex-2-enoyl-[acp]. (3R)-3-Hydroxyhexanoyl-[acyl-carrier protein] <=> trans-Hex-2-enoyl-[acp] + H2O (R04954, EC 2.3.1.85). Catalysed by fatty acid synthase, animal type: FASN1, 105621803, 105621939, 105621944, FASN3, 105626590.
(8) trans-Hex-2-enoyl-[acp] => Hexanoyl-[acp]. Hexanoyl-[acp] + NADP+ <=> trans-Hex-2-enoyl-[acp] + NADPH + H+ (R04956, EC 2.3.1.85, 1.3.1.-). Catalysed by fatty acid synthase, animal type: FASN1, 105621803, 105621939, 105621944, FASN3, 105626590; mitochondrial enoyl-[acyl-carrier protein] reductase / trans-2-enoyl-CoA reductase: 105623844.
(9) Hexanoyl-[acp] + Malonyl-[acyl-carrier protein] => 3-Oxooctanoyl-[acp]. Hexanoyl-[acp] + Malonyl-[acyl-carrier protein] <=> 3-Oxooctanoyl-[acp] + CO2 + Acyl-carrier protein (R04957, EC 2.3.1.179, 2.3.1.85). Catalysed by fatty acid synthase, animal type: FASN1, 105621803, 105621939, 105621944, FASN3, 105626590; 3-oxoacyl-[acyl-carrier-protein] synthase II: 105619582.
(10) 3-Oxooctanoyl-[acp] => (3R)-3-Hydroxyoctanoyl-[acyl-carrier protein]. (3R)-3-Hydroxyoctanoyl-[acyl-carrier protein] + NADP+ <=> 3-Oxooctanoyl-[acp] + NADPH + H+ (R04536, EC 2.3.1.85). Catalysed by fatty acid synthase, animal type: FASN1, 105621803, 105621939, 105621944, FASN3, 105626590.
(11) (3R)-3-Hydroxyoctanoyl-[acyl-carrier protein] => trans-Oct-2-enoyl-[acp]. (3R)-3-Hydroxyoctanoyl-[acyl-carrier protein] <=> trans-Oct-2-enoyl-[acp] + H2O (R04537, EC 2.3.1.85). Catalysed by fatty acid synthase, animal type: FASN1, 105621803, 105621939, 105621944, FASN3, 105626590.
(12) trans-Oct-2-enoyl-[acp] => Octanoyl-[acp]. Octanoyl-[acp] + NADP+ <=> trans-Oct-2-enoyl-[acp] + NADPH + H+ (R04959, EC 2.3.1.85, 1.3.1.-). Catalysed by fatty acid synthase, animal type: FASN1, 105621803, 105621939, 105621944, FASN3, 105626590; mitochondrial enoyl-[acyl-carrier protein] reductase / trans-2-enoyl-CoA reductase: 105623844.
(13) Octanoyl-[acp] + Malonyl-[acyl-carrier protein] => 3-Oxodecanoyl-[acp]. Octanoyl-[acp] + Malonyl-[acyl-carrier protein] <=> 3-Oxodecanoyl-[acp] + CO2 + Acyl-carrier protein (R04960, EC 2.3.1.179, 2.3.1.85). Catalysed by fatty acid synthase, animal type: FASN1, 105621803, 105621939, 105621944, FASN3, 105626590; 3-oxoacyl-[acyl-carrier-protein] synthase II: 105619582.
(14) 3-Oxodecanoyl-[acp] => (3R)-3-Hydroxydecanoyl-[acyl-carrier protein]. (3R)-3-Hydroxydecanoyl-[acyl-carrier protein] + NADP+ <=> 3-Oxodecanoyl-[acp] + NADPH (R04534, EC 2.3.1.85). Catalysed by fatty acid synthase, animal type: FASN1, 105621803, 105621939, 105621944, FASN3, 105626590.
(15) (3R)-3-Hydroxydecanoyl-[acyl-carrier protein] => trans-Dec-2-enoyl-[acp]. (3R)-3-Hydroxydecanoyl-[acyl-carrier protein] <=> trans-Dec-2-enoyl-[acp] + H2O (R04535, EC 2.3.1.85). Catalysed by fatty acid synthase, animal type: FASN1, 105621803, 105621939, 105621944, FASN3, 105626590.
(16) trans-Dec-2-enoyl-[acp] => Decanoyl-[acp]. Decanoyl-[acp] + NADP+ <=> trans-Dec-2-enoyl-[acp] + NADPH + H+ (R04962, EC 2.3.1.85, 1.3.1.-). Catalysed by fatty acid synthase, animal type: FASN1, 105621803, 105621939, 105621944, FASN3, 105626590; mitochondrial enoyl-[acyl-carrier protein] reductase / trans-2-enoyl-CoA reductase: 105623844.
(17) Decanoyl-[acp] + Malonyl-[acyl-carrier protein] => 3-Oxododecanoyl-[acp]. Decanoyl-[acp] + Malonyl-[acyl-carrier protein] <=> 3-Oxododecanoyl-[acp] + CO2 + Acyl-carrier protein (R04963, EC 2.3.1.179, 2.3.1.85). Catalysed by fatty acid synthase, animal type: FASN1, 105621803, 105621939, 105621944, FASN3, 105626590; 3-oxoacyl-[acyl-carrier-protein] synthase II: 105619582.
(18) 3-Oxododecanoyl-[acp] => (3R)-3-Hydroxydodecanoyl-[acyl-carrier protein]. (3R)-3-Hydroxydodecanoyl-[acyl-carrier protein] + NADP+ <=> 3-Oxododecanoyl-[acp] + NADPH + H+ (R04964, EC 2.3.1.85). Catalysed by fatty acid synthase, animal type: FASN1, 105621803, 105621939, 105621944, FASN3, 105626590.
(19) (3R)-3-Hydroxydodecanoyl-[acyl-carrier protein] => trans-Dodec-2-enoyl-[acp]. (3R)-3-Hydroxydodecanoyl-[acyl-carrier protein] <=> trans-Dodec-2-enoyl-[acp] + H2O (R04965, EC 2.3.1.85). Catalysed by fatty acid synthase, animal type: FASN1, 105621803, 105621939, 105621944, FASN3, 105626590.
(20) trans-Dodec-2-enoyl-[acp] => Dodecanoyl-[acyl-carrier protein]. Dodecanoyl-[acyl-carrier protein] + NADP+ <=> trans-Dodec-2-enoyl-[acp] + NADPH + H+ (R04725, EC 2.3.1.85, 1.3.1.-). Catalysed by fatty acid synthase, animal type: FASN1, 105621803, 105621939, 105621944, FASN3, 105626590; mitochondrial enoyl-[acyl-carrier protein] reductase / trans-2-enoyl-CoA reductase: 105623844.
(21) Dodecanoyl-[acyl-carrier protein] + Malonyl-[acyl-carrier protein] => 3-Oxotetradecanoyl-[acp]. Dodecanoyl-[acyl-carrier protein] + Malonyl-[acyl-carrier protein] <=> 3-Oxotetradecanoyl-[acp] + CO2 + Acyl-carrier protein (R04726, EC 2.3.1.179, 2.3.1.85). Catalysed by fatty acid synthase, animal type: FASN1, 105621803, 105621939, 105621944, FASN3, 105626590; 3-oxoacyl-[acyl-carrier-protein] synthase II: 105619582.
(22) 3-Oxotetradecanoyl-[acp] => (3R)-3-Hydroxytetradecanoyl-[acyl-carrier protein]. (3R)-3-Hydroxytetradecanoyl-[acyl-carrier protein] + NADP+ <=> 3-Oxotetradecanoyl-[acp] + NADPH + H+ (R04566, EC 2.3.1.85). Catalysed by fatty acid synthase, animal type: FASN1, 105621803, 105621939, 105621944, FASN3, 105626590.
(23) (3R)-3-Hydroxytetradecanoyl-[acyl-carrier protein] => trans-Tetradec-2-enoyl-[acp]. (3R)-3-Hydroxytetradecanoyl-[acyl-carrier protein] <=> trans-Tetradec-2-enoyl-[acp] + H2O (R04568, EC 2.3.1.85). Catalysed by fatty acid synthase, animal type: FASN1, 105621803, 105621939, 105621944, FASN3, 105626590.
(24) trans-Tetradec-2-enoyl-[acp] => Tetradecanoyl-[acp]. Tetradecanoyl-[acp] + NADP+ <=> trans-Tetradec-2-enoyl-[acp] + NADPH + H+ (R04967, EC 2.3.1.85, 1.3.1.-). Catalysed by fatty acid synthase, animal type: FASN1, 105621803, 105621939, 105621944, FASN3, 105626590; mitochondrial enoyl-[acyl-carrier protein] reductase / trans-2-enoyl-CoA reductase: 105623844.
(25) Tetradecanoyl-[acp] + Malonyl-[acyl-carrier protein] => 3-Oxohexadecanoyl-[acp]. Tetradecanoyl-[acp] + Malonyl-[acyl-carrier protein] <=> 3-Oxohexadecanoyl-[acp] + CO2 + Acyl-carrier protein (R04968, EC 2.3.1.179, 2.3.1.85). Catalysed by fatty acid synthase, animal type: FASN1, 105621803, 105621939, 105621944, FASN3, 105626590; 3-oxoacyl-[acyl-carrier-protein] synthase II: 105619582.
(26) 3-Oxohexadecanoyl-[acp] => (3R)-3-Hydroxypalmitoyl-[acyl-carrier protein]. (3R)-3-Hydroxypalmitoyl-[acyl-carrier protein] + NADP+ <=> 3-Oxohexadecanoyl-[acp] + NADPH + H+ (R04543, EC 2.3.1.85). Catalysed by fatty acid synthase, animal type: FASN1, 105621803, 105621939, 105621944, FASN3, 105626590.
(27) (3R)-3-Hydroxypalmitoyl-[acyl-carrier protein] => trans-Hexadec-2-enoyl-[acp]. (3R)-3-Hydroxypalmitoyl-[acyl-carrier protein] <=> trans-Hexadec-2-enoyl-[acp] + H2O (R04544, EC 2.3.1.85). Catalysed by fatty acid synthase, animal type: FASN1, 105621803, 105621939, 105621944, FASN3, 105626590.
(28) trans-Hexadec-2-enoyl-[acp] => Hexadecanoyl-[acp]. Hexadecanoyl-[acp] + NADP+ <=> trans-Hexadec-2-enoyl-[acp] + NADPH + H+ (R04970, EC 2.3.1.85, 1.3.1.-). Catalysed by fatty acid synthase, animal type: FASN1, 105621803, 105621939, 105621944, FASN3, 105626590; mitochondrial enoyl-[acyl-carrier protein] reductase / trans-2-enoyl-CoA reductase: 105623844.

Reaction sequence 2 (genes listed for only part of it):
(1) Palmitoyl-CoA => trans-Hexadec-2-enoyl-CoA. Palmitoyl-CoA + FAD <=> trans-Hexadec-2-enoyl-CoA + FADH2 (R01279, EC 1.3.3.6, 1.3.8.7, 1.3.8.9). Catalysed by acyl-CoA oxidase: 105620609, Acox3 (105624675); acyl-CoA dehydrogenase: Mcad (105624188); very long chain acyl-CoA dehydrogenase: Acadvl (105622411).
(2) trans-Hexadec-2-enoyl-CoA <=> (S)-3-Hydroxyhexadecanoyl-CoA. (S)-3-Hydroxyhexadecanoyl-CoA <=> trans-Hexadec-2-enoyl-CoA + H2O (R04738, EC 4.2.1.17). Catalysed by enoyl-CoA hydratase: Echs1 (105621218); enoyl-CoA hydratase / long-chain 3-hydroxyacyl-CoA dehydrogenase: Mtpalpha (105621618).
(3) (S)-3-Hydroxyhexadecanoyl-CoA <=> 3-Oxopalmitoyl-CoA. (S)-3-Hydroxyhexadecanoyl-CoA + NAD+ <=> 3-Oxopalmitoyl-CoA + NADH + H+ (R04737, EC 1.1.1.211). Catalysed by enoyl-CoA hydratase / long-chain 3-hydroxyacyl-CoA dehydrogenase: Mtpalpha.
(4) 3-Oxopalmitoyl-CoA <=> Tetradecanoyl-CoA + Acetyl-CoA. Tetradecanoyl-CoA + Acetyl-CoA <=> CoA + 3-Oxopalmitoyl-CoA (R03991, EC 2.3.1.16). Catalysed by acetyl-CoA acyltransferase 2: yip2 (105622921); acetyl-CoA acyltransferase: Mtpbeta (105626056).
(5) Tetradecanoyl-CoA => trans-Tetradec-2-enoyl-CoA. Tetradecanoyl-CoA + FAD <=> trans-Tetradec-2-enoyl-CoA + FADH2 (R03990, EC 1.3.3.6, 1.3.8.7, 1.3.8.9). Catalysed by acyl-CoA oxidase: 105620609, Acox3; acyl-CoA dehydrogenase: Mcad; very long chain acyl-CoA dehydrogenase: Acadvl.
(6) trans-Tetradec-2-enoyl-CoA <=> (S)-3-Hydroxytetradecanoyl-CoA. (S)-3-Hydroxytetradecanoyl-CoA <=> trans-Tetradec-2-enoyl-CoA + H2O (R04740, EC 4.2.1.17). Catalysed by enoyl-CoA hydratase: Echs1; enoyl-CoA hydratase / long-chain 3-hydroxyacyl-CoA dehydrogenase: Mtpalpha.
(7) (S)-3-Hydroxytetradecanoyl-CoA <=> 3-Oxotetradecanoyl-CoA. (S)-3-Hydroxytetradecanoyl-CoA + NAD+ <=> 3-Oxotetradecanoyl-CoA + NADH (R04739, EC 1.1.1.211). Catalysed by enoyl-CoA hydratase / long-chain 3-hydroxyacyl-CoA dehydrogenase: Mtpalpha.
(8) 3-Oxotetradecanoyl-CoA <=> Lauroyl-CoA + Acetyl-CoA. Lauroyl-CoA + Acetyl-CoA <=> CoA + 3-Oxotetradecanoyl-CoA (R03858, EC 2.3.1.16). Catalysed by acetyl-CoA acyltransferase 2: yip2; acetyl-CoA acyltransferase: Mtpbeta.
(9) Lauroyl-CoA => 2-trans-Dodecenoyl-CoA. Lauroyl-CoA + FAD <=> 2-trans-Dodecenoyl-CoA + FADH2 (R03857, EC 1.3.3.6, 1.3.8.7). Catalysed by acyl-CoA oxidase: 105620609, Acox3; acyl-CoA dehydrogenase: Mcad.
(10) 2-trans-Dodecenoyl-CoA <=> (S)-3-Hydroxydodecanoyl-CoA. (S)-3-Hydroxydodecanoyl-CoA <=> 2-trans-Dodecenoyl-CoA + H2O (R04170, EC 4.2.1.17). Catalysed by enoyl-CoA hydratase: Echs1; enoyl-CoA hydratase / long-chain 3-hydroxyacyl-CoA dehydrogenase: Mtpalpha.
(11) (S)-3-Hydroxydodecanoyl-CoA <=> 3-Oxododecanoyl-CoA. (S)-3-Hydroxydodecanoyl-CoA + NAD+ <=> 3-Oxododecanoyl-CoA + NADH + H+ (R04741, EC 1.1.1.211). Catalysed by enoyl-CoA hydratase / long-chain 3-hydroxyacyl-CoA dehydrogenase: Mtpalpha.
(12) 3-Oxododecanoyl-CoA <=> Decanoyl-CoA + Acetyl-CoA. Decanoyl-CoA + Acetyl-CoA <=> CoA + 3-Oxododecanoyl-CoA (R04742, EC 2.3.1.16). Catalysed by acetyl-CoA acyltransferase 2: yip2; acetyl-CoA acyltransferase: Mtpbeta.
(13) Decanoyl-CoA => trans-Dec-2-enoyl-CoA. Decanoyl-CoA + FAD <=> trans-Dec-2-enoyl-CoA + FADH2 (R04754, EC 1.3.3.6, 1.3.8.7). Catalysed by acyl-CoA oxidase: 105620609, Acox3; acyl-CoA dehydrogenase: Mcad.
(14) trans-Dec-2-enoyl-CoA <=> (S)-Hydroxydecanoyl-CoA. (S)-Hydroxydecanoyl-CoA <=> trans-Dec-2-enoyl-CoA + H2O (R04744, EC 4.2.1.17). Catalysed by enoyl-CoA hydratase: Echs1; enoyl-CoA hydratase / long-chain 3-hydroxyacyl-CoA dehydrogenase: Mtpalpha.
(15) (S)-Hydroxydecanoyl-CoA <=> 3-Oxodecanoyl-CoA. (S)-Hydroxydecanoyl-CoA + NAD+ <=> 3-Oxodecanoyl-CoA + NADH + H+ (R04743, EC 1.1.1.211). Catalysed by enoyl-CoA hydratase / long-chain 3-hydroxyacyl-CoA dehydrogenase: Mtpalpha.
(16) 3-Oxodecanoyl-CoA <=> Octanoyl-CoA + Acetyl-CoA. Octanoyl-CoA + Acetyl-CoA <=> CoA + 3-Oxodecanoyl-CoA (R03778, EC 2.3.1.16). Catalysed by acetyl-CoA acyltransferase 2: yip2; acetyl-CoA acyltransferase: Mtpbeta.
(17) Octanoyl-CoA => trans-Oct-2-enoyl-CoA. Octanoyl-CoA + FAD <=> trans-Oct-2-enoyl-CoA + FADH2 (R03777, EC 1.3.3.6, 1.3.8.7). Catalysed by acyl-CoA oxidase: 105620609, Acox3; acyl-CoA dehydrogenase: Mcad.
(18) trans-Oct-2-enoyl-CoA <=> (S)-3-Hydroxyoctanoyl-CoA. (S)-3-Hydroxyoctanoyl-CoA <=> trans-Oct-2-enoyl-CoA + H2O (R04746, EC 4.2.1.17). Catalysed by enoyl-CoA hydratase: Echs1; enoyl-CoA hydratase / long-chain 3-hydroxyacyl-CoA dehydrogenase: Mtpalpha.
(19) (S)-3-Hydroxyoctanoyl-CoA <=> 3-Oxooctanoyl-CoA. (S)-3-Hydroxyoctanoyl-CoA + NAD+ <=> 3-Oxooctanoyl-CoA + NADH + H+ (R04745, EC 1.1.1.211). Catalysed by enoyl-CoA hydratase / long-chain 3-hydroxyacyl-CoA dehydrogenase: Mtpalpha.
(20) 3-Oxooctanoyl-CoA <=> Hexanoyl-CoA + Acetyl-CoA. Hexanoyl-CoA + Acetyl-CoA <=> CoA + 3-Oxooctanoyl-CoA (R04747, EC 2.3.1.16). Catalysed by acetyl-CoA acyltransferase 2: yip2; acetyl-CoA acyltransferase: Mtpbeta.
(21) Hexanoyl-CoA => trans-Hex-2-enoyl-CoA. Hexanoyl-CoA + FAD <=> trans-Hex-2-enoyl-CoA + FADH2 (R04751, EC 1.3.3.6, 1.3.8.1, 1.3.8.5, 1.3.8.7). Catalysed by acyl-CoA oxidase: 105620609, Acox3; butyryl-CoA dehydrogenase: Arc42 (105618056); acyl-CoA dehydrogenase: Mcad; short-chain 2-methylacyl-CoA dehydrogenase: 105618707, 105620526.
(22) trans-Hex-2-enoyl-CoA <=> (S)-Hydroxyhexanoyl-CoA. (S)-Hydroxyhexanoyl-CoA <=> trans-Hex-2-enoyl-CoA + H2O (R04749, EC 4.2.1.17). Catalysed by enoyl-CoA hydratase: Echs1; enoyl-CoA hydratase / long-chain 3-hydroxyacyl-CoA dehydrogenase: Mtpalpha.
(23) (S)-Hydroxyhexanoyl-CoA <=> 3-Oxohexanoyl-CoA. (S)-Hydroxyhexanoyl-CoA + NAD+ <=> 3-Oxohexanoyl-CoA + NADH + H+ (R04748, EC 1.1.1.211). Catalysed by enoyl-CoA hydratase / long-chain 3-hydroxyacyl-CoA dehydrogenase: Mtpalpha.
(24) 3-Oxohexanoyl-CoA <=> Butanoyl-CoA + Acetyl-CoA. Acetyl-CoA + Butanoyl-CoA <=> CoA + 3-Oxohexanoyl-CoA (R01177, EC 2.3.1.16, 2.3.1.9). Catalysed by acetyl-CoA C-acetyltransferase: Acat1 (105623439), Acat2 (105626283); acetyl-CoA acyltransferase 2: yip2; acetyl-CoA acyltransferase: Mtpbeta.
(25) Butanoyl-CoA <=> Crotonoyl-CoA. Butanoyl-CoA + FAD <=> FADH2 + Crotonoyl-CoA (R01175, EC 1.3.3.6, 1.3.8.1, 1.3.8.7). Catalysed by acyl-CoA oxidase: 105620609, Acox3; butyryl-CoA dehydrogenase: Arc42; acyl-CoA dehydrogenase: Mcad; short-chain 2-methylacyl-CoA dehydrogenase: 105618707, 105620526.
(26) Crotonoyl-CoA <=> (S)-3-Hydroxybutanoyl-CoA. (S)-3-Hydroxybutanoyl-CoA <=> Crotonoyl-CoA + H2O (R03026, EC 4.2.1.17). Catalysed by enoyl-CoA hydratase: Echs1; enoyl-CoA hydratase / long-chain 3-hydroxyacyl-CoA dehydrogenase: Mtpalpha.
(27) (S)-3-Hydroxybutanoyl-CoA <=> Acetoacetyl-CoA. Reaction R01975. No gene is listed for this step.
(28) Acetoacetyl-CoA <=> Acetyl-CoA. 2 Acetyl-CoA <=> CoA + Acetoacetyl-CoA (R00238, EC 2.3.1.16, 2.3.1.9). Catalysed by acetyl-CoA C-acetyltransferase: Acat1, Acat2; acetyl-CoA acyltransferase 2: yip2; acetyl-CoA acyltransferase: Mtpbeta.

Reaction sequence 3:
(1) Acyl-CoA + Acetyl-CoA => 3-Oxoacyl-CoA. Acyl-CoA + Acetyl-CoA <=> CoA + 3-Oxoacyl-CoA (R00391, EC 2.3.1.16). Catalysed by acetyl-CoA acyltransferase 2: yip2; acetyl-CoA acyltransferase: Mtpbeta.
(2) 3-Oxoacyl-CoA => (3S)-3-Hydroxyacyl-CoA. (3S)-3-Hydroxyacyl-CoA + NAD+ <=> 3-Oxoacyl-CoA + NADH + H+ (R01778, EC 1.1.1.211). Catalysed by enoyl-CoA hydratase / long-chain 3-hydroxyacyl-CoA dehydrogenase: Mtpalpha.
(3) (3S)-3-Hydroxyacyl-CoA => trans-2,3-Dehydroacyl-CoA. (3S)-3-Hydroxyacyl-CoA <=> trans-2,3-Dehydroacyl-CoA + H2O (R02685, EC 4.2.1.17). Catalysed by enoyl-CoA hydratase: Echs1; enoyl-CoA hydratase / long-chain 3-hydroxyacyl-CoA dehydrogenase: Mtpalpha.
(4) trans-2,3-Dehydroacyl-CoA => Acyl-CoA. Acyl-CoA + NADP+ <=> trans-2,3-Dehydroacyl-CoA + NADPH + H+ (R07162, EC 1.3.1.38). Catalysed by mitochondrial enoyl-[acyl-carrier protein] reductase / trans-2-enoyl-CoA reductase: 105623844.
(5) From the substrate of step 1: Butanoyl-CoA + Acetyl-CoA <=> 3-Oxohexanoyl-CoA. Reaction R01177 (Acat1, Acat2, yip2, Mtpbeta), as in step 24 of reaction sequence 2.
(6) 3-Oxohexanoyl-CoA <=> (S)-Hydroxyhexanoyl-CoA. Reaction R04748 (Mtpalpha), as in step 23 of reaction sequence 2.
(7) (S)-Hydroxyhexanoyl-CoA <=> trans-Hex-2-enoyl-CoA. Reaction R04749 (Echs1, Mtpalpha), as in step 22 of reaction sequence 2.
(8) trans-Hex-2-enoyl-CoA => Hexanoyl-CoA. trans-Hex-2-enoyl-CoA + NADPH + H+ <=> Hexanoyl-CoA + NADP+ (R06985, EC 1.3.1.38). Catalysed by mitochondrial enoyl-[acyl-carrier protein] reductase / trans-2-enoyl-CoA reductase: 105623844.
(9) Hexanoyl-CoA + Acetyl-CoA <=> 3-Oxooctanoyl-CoA. Reaction R04747 (yip2, Mtpbeta), as in step 20 of reaction sequence 2.
(10) 3-Oxooctanoyl-CoA <=> (S)-3-Hydroxyoctanoyl-CoA. Reaction R04745 (Mtpalpha), as in step 19 of reaction sequence 2.
(11) (S)-3-Hydroxyoctanoyl-CoA <=> trans-Oct-2-enoyl-CoA. Reaction R04746 (Echs1, Mtpalpha), as in step 18 of reaction sequence 2.
(12) trans-Oct-2-enoyl-CoA => Octanoyl-CoA. Octanoyl-CoA + NADP+ <=> trans-Oct-2-enoyl-CoA + NADPH + H+ (R03776, EC 1.3.1.38). Catalysed by mitochondrial enoyl-[acyl-carrier protein] reductase / trans-2-enoyl-CoA reductase: 105623844.
(13) Octanoyl-CoA + Acetyl-CoA <=> 3-Oxodecanoyl-CoA. Reaction R03778 (yip2, Mtpbeta), as in step 16 of reaction sequence 2.
(14) 3-Oxodecanoyl-CoA <=> (S)-Hydroxydecanoyl-CoA. Reaction R04743 (Mtpalpha), as in step 15 of reaction sequence 2.
(15) (S)-Hydroxydecanoyl-CoA <=> trans-Dec-2-enoyl-CoA. Reaction R04744 (Echs1, Mtpalpha), as in step 14 of reaction sequence 2.
(16) trans-Dec-2-enoyl-CoA => Decanoyl-CoA. Decanoyl-CoA + NADP+ <=> trans-Dec-2-enoyl-CoA + NADPH + H+ (R04753, EC 1.3.1.38). Catalysed by mitochondrial enoyl-[acyl-carrier protein] reductase / trans-2-enoyl-CoA reductase: 105623844.
(17) Decanoyl-CoA + Acetyl-CoA <=> 3-Oxododecanoyl-CoA. Reaction R04742 (yip2, Mtpbeta), as in step 12 of reaction sequence 2.
(18) 3-Oxododecanoyl-CoA <=> (S)-3-Hydroxydodecanoyl-CoA. Reaction R04741 (Mtpalpha), as in step 11 of reaction sequence 2.
(19) (S)-3-Hydroxydodecanoyl-CoA <=> 2-trans-Dodecenoyl-CoA. Reaction R04170 (Echs1, Mtpalpha), as in step 10 of reaction sequence 2.
(20) 2-trans-Dodecenoyl-CoA => Lauroyl-CoA. Lauroyl-CoA + NADP+ <=> 2-trans-Dodecenoyl-CoA + NADPH + H+ (R03856, EC 1.3.1.38). Catalysed by mitochondrial enoyl-[acyl-carrier protein] reductase / trans-2-enoyl-CoA reductase: 105623844.
(21) Lauroyl-CoA + Acetyl-CoA <=> 3-Oxotetradecanoyl-CoA. Reaction R03858 (yip2, Mtpbeta), as in step 8 of reaction sequence 2.
(22) 3-Oxotetradecanoyl-CoA <=> (S)-3-Hydroxytetradecanoyl-CoA. Reaction R04739 (Mtpalpha), as in step 7 of reaction sequence 2.
(23) (S)-3-Hydroxytetradecanoyl-CoA <=> trans-Tetradec-2-enoyl-CoA. Reaction R04740 (Echs1, Mtpalpha), as in step 6 of reaction sequence 2.
(24) trans-Tetradec-2-enoyl-CoA => Tetradecanoyl-CoA. Tetradecanoyl-CoA + NADP+ <=> trans-Tetradec-2-enoyl-CoA + NADPH + H+ (R03989, EC 1.3.1.38). Catalysed by mitochondrial enoyl-[acyl-carrier protein] reductase / trans-2-enoyl-CoA reductase: 105623844.
(25) Tetradecanoyl-CoA + Acetyl-CoA <=> 3-Oxopalmitoyl-CoA. Reaction R03991 (yip2, Mtpbeta), as in step 4 of reaction sequence 2.
(26) 3-Oxopalmitoyl-CoA <=> (S)-3-Hydroxyhexadecanoyl-CoA. Reaction R04737 (Mtpalpha), as in step 3 of reaction sequence 2.
(27) (S)-3-Hydroxyhexadecanoyl-CoA <=> trans-Hexadec-2-enoyl-CoA. Reaction R04738 (Echs1, Mtpalpha), as in step 2 of reaction sequence 2.
(28) trans-Hexadec-2-enoyl-CoA => Palmitoyl-CoA. Palmitoyl-CoA + NADP+ <=> trans-Hexadec-2-enoyl-CoA + NADPH + H+ (R01278, EC 1.3.1.38). Catalysed by mitochondrial enoyl-[acyl-carrier protein] reductase / trans-2-enoyl-CoA reductase: 105623844.

Reaction sequence 4:
(1) (6Z,9Z,12Z,15Z,18Z,21Z)-Tetracosahexaenoyl-CoA => (2E,6Z,9Z,12Z,15Z,18Z,21Z)-Tetracosaheptaenoyl-CoA. (6Z,9Z,12Z,15Z,18Z,21Z)-Tetracosahexaenoyl-CoA + Oxygen <=> (2E,6Z,9Z,12Z,15Z,18Z,21Z)-Tetracosaheptaenoyl-CoA + Hydrogen peroxide (R07934, EC 1.3.3.6). Catalysed by acyl-CoA oxidase: 105620609, Acox3.
(2) (2E,6Z,9Z,12Z,15Z,18Z,21Z)-Tetracosaheptaenoyl-CoA => (3R,6Z,9Z,12Z,15Z,18Z,21Z)-3-Hydroxytetracosahexaenoyl-CoA. (3R,6Z,9Z,12Z,15Z,18Z,21Z)-3-Hydroxytetracosahexaenoyl-CoA <=> (2E,6Z,9Z,12Z,15Z,18Z,21Z)-Tetracosaheptaenoyl-CoA + H2O (R07935, EC 4.2.1.119). Catalysed by (3R)-3-hydroxyacyl-CoA dehydrogenase / 3a,7a,12a-trihydroxy-5b-cholest-24-enoyl-CoA hydratase / enoyl-CoA hydratase 2: Mfe2 (105621202).
(3) (3R,6Z,9Z,12Z,15Z,18Z,21Z)-3-Hydroxytetracosahexaenoyl-CoA => (6Z,9Z,12Z,15Z,18Z,21Z)-3-Oxotetracosahexaenoyl-CoA. (3R,6Z,9Z,12Z,15Z,18Z,21Z)-3-Hydroxytetracosahexaenoyl-CoA + NAD+ <=> (6Z,9Z,12Z,15Z,18Z,21Z)-3-Oxotetracosahexaenoyl-CoA + NADH + H+ (R07936, EC 1.1.1.-). Catalysed by (3R)-3-hydroxyacyl-CoA dehydrogenase / 3a,7a,12a-trihydroxy-5b-cholest-24-enoyl-CoA hydratase / enoyl-CoA hydratase 2: Mfe2.
(4) (6Z,9Z,12Z,15Z,18Z,21Z)-3-Oxotetracosahexaenoyl-CoA => (4Z,7Z,10Z,13Z,16Z,19Z)-Docosahexaenoyl-CoA. (4Z,7Z,10Z,13Z,16Z,19Z)-Docosahexaenoyl-CoA + Acetyl-CoA <=> CoA + (6Z,9Z,12Z,15Z,18Z,21Z)-3-Oxotetracosahexaenoyl-CoA (R07937, EC 2.3.1.176). Catalysed by sterol carrier protein 2: ScpX (105618569).
(5) New starting compound: (6Z,9Z,12Z,15Z,18Z)-Tetracosapentaenoyl-CoA => (2E,6Z,9Z,12Z,15Z,18Z)-Tetracosahexaenoyl-CoA. (6Z,9Z,12Z,15Z,18Z)-Tetracosapentaenoyl-CoA + Oxygen <=> (2E,6Z,9Z,12Z,15Z,18Z)-Tetracosahexaenoyl-CoA + Hydrogen peroxide (R07950, EC 1.3.3.6). Catalysed by acyl-CoA oxidase: 105620609, Acox3.
(6) (2E,6Z,9Z,12Z,15Z,18Z)-Tetracosahexaenoyl-CoA => (3R,6Z,9Z,12Z,15Z,18Z)-3-Hydroxytetracosapentaenoyl-CoA. (3R,6Z,9Z,12Z,15Z,18Z)-3-Hydroxytetracosapentaenoyl-CoA <=> (2E,6Z,9Z,12Z,15Z,18Z)-Tetracosahexaenoyl-CoA + H2O (R07951, EC 4.2.1.119). Catalysed by (3R)-3-hydroxyacyl-CoA dehydrogenase / 3a,7a,12a-trihydroxy-5b-cholest-24-enoyl-CoA hydratase / enoyl-CoA hydratase 2: Mfe2.
(7) (3R,6Z,9Z,12Z,15Z,18Z)-3-Hydroxytetracosapentaenoyl-CoA => (6Z,9Z,12Z,15Z,18Z)-3-Oxotetracosapentaenoyl-CoA. (3R,6Z,9Z,12Z,15Z,18Z)-3-Hydroxytetracosapentaenoyl-CoA + NAD+ <=> (6Z,9Z,12Z,15Z,18Z)-3-Oxotetracosapentaenoyl-CoA + NADH + H+ (R07952, EC 1.1.1.-). Catalysed by (3R)-3-hydroxyacyl-CoA dehydrogenase / 3a,7a,12a-trihydroxy-5b-cholest-24-enoyl-CoA hydratase / enoyl-CoA hydratase 2: Mfe2.
(8) (6Z,9Z,12Z,15Z,18Z)-3-Oxotetracosapentaenoyl-CoA => (4Z,7Z,10Z,13Z,16Z)-Docosapentaenoyl-CoA. (4Z,7Z,10Z,13Z,16Z)-Docosapentaenoyl-CoA + Acetyl-CoA <=> CoA + (6Z,9Z,12Z,15Z,18Z)-3-Oxotetracosapentaenoyl-CoA (R07953, EC 2.3.1.176). Catalysed by sterol carrier protein 2: ScpX.

Reaction sequence 5:
(1) Acetyl-CoA => Malonyl-CoA. ATP + Acetyl-CoA + HCO3- <=> ADP + Orthophosphate + Malonyl-CoA (R00742, EC 6.4.1.2). Catalysed by acetyl-CoA carboxylase / biotin carboxylase 1: ACC (105620152).
(2) Malonyl-CoA => Malonyl-[acyl-carrier protein]. Malonyl-CoA + Acyl-carrier protein <=> CoA + Malonyl-[acyl-carrier protein] (R01626, EC 2.3.1.39, 2.3.1.85). Catalysed by [acyl-carrier-protein] S-malonyltransferase: beg (105624709); fatty acid synthase, animal type: FASN1, 105621803, 105621939, 105621944, FASN3, 105626590.
(3) From the substrate of step 1: Acetyl-CoA => Acetyl-[acyl-carrier protein]. Acetyl-CoA + Acyl-carrier protein <=> CoA + Acetyl-[acyl-carrier protein] (R01624, EC 2.3.1.85). Catalysed by fatty acid synthase, animal type: FASN1, 105621803, 105621939, 105621944, FASN3, 105626590.
(4) Acetyl-[acyl-carrier protein] + Malonyl-[acyl-carrier protein] => Acetoacetyl-[acp]. Reaction R04355 (FASN1, 105621803, 105621939, 105621944, FASN3, 105626590, 105619582), as in step 1 of reaction sequence 1.

Further reactions:
  Hexadecanoic acid => Palmitoyl-CoA. ATP + Hexadecanoic acid + CoA <=> AMP + Palmitoyl-CoA + Diphosphate (R01280, EC 6.2.1.3). Catalysed by long-chain-fatty-acid---CoA ligase: Acsl (105618276), 105626086; long-chain-fatty-acid---CoA ligase: 105618717, 105618718, 105618868.
  Hexadecanoyl-[acp] => Hexadecanoic acid. Hexadecanoyl-[acp] + H2O <=> Acyl-carrier protein + Hexadecanoic acid (R01706, EC 2.3.1.85). Catalysed by fatty acid synthase, animal type: FASN1, 105621803, 105621939, 105621944, FASN3, 105626590.
  Hexadecanoyl-[acp] => 3-Oxostearoyl-[acp]. Hexadecanoyl-[acp] + Malonyl-[acyl-carrier protein] <=> 3-Oxostearoyl-[acp] + Acyl-carrier protein + CO2 (R07762, EC 2.3.1.179, 2.3.1.199). Catalysed by 3-oxoacyl-[acyl-carrier-protein] synthase II: 105619582; elongation of very long chain fatty acids protein 6: Baldspot (105618950).
  Palmitoyl-CoA => Hexadecanoic acid. Palmitoyl-CoA + H2O <=> CoA + Hexadecanoic acid (R01274, EC 3.1.2.22). Catalysed by palmitoyl-protein thioesterase: Ppt2 (105618489), Ppt1 (105620416).
  Palmitoyl-CoA => 3-Oxostearoyl-CoA. Malonyl-CoA + Palmitoyl-CoA <=> 3-Oxostearoyl-CoA + CoA + CO2 (R07758, EC 2.3.1.199). Catalysed by elongation of very long chain fatty acids protein 6: Baldspot.
  3-Oxostearoyl-CoA => 3-Hydroxyoctadecanoyl-CoA. 3-Oxostearoyl-CoA + NADPH + H+ <=> 3-Hydroxyoctadecanoyl-CoA + NADP+ (R07759, EC 1.1.1.330). Catalysed by 17beta-estradiol 17-dehydrogenase / very-long-chain 3-oxoacyl-CoA reductase: spidey (105617361), 105617762, 105624063.
  3-Hydroxyoctadecanoyl-CoA => (2E)-Octadecenoyl-CoA. 3-Hydroxyoctadecanoyl-CoA <=> (2E)-Octadecenoyl-CoA + H2O (R07760, EC 4.2.1.134). Catalysed by very-long-chain (3R)-3-hydroxyacyl-CoA dehydratase: Hacd1 (105621482), Hacd2 (105624468).
  (2E)-Octadecenoyl-CoA => Stearoyl-CoA. (2E)-Octadecenoyl-CoA + NADPH + H+ <=> Stearoyl-CoA + NADP+ (R07761, EC 1.3.1.93). Catalysed by very-long-chain enoyl-CoA reductase: Sc2 (105618040).
  Links Stearoyl-CoA and Oleoyl-CoA. Stearoyl-CoA + 2 Ferrocytochrome b5 + Oxygen + 2 H+ <=> Oleoyl-CoA + 2 Ferricytochrome b5 + 2 H2O (R02222, EC 1.14.19.1). Catalysed by stearoyl-CoA desaturase (Delta-9 desaturase): 105617701, 105625232, 105625982, 105625984, 105625985, 105625986, 105625987, 105625989, 105625990, 105625991, 105626164.
  L-Palmitoylcarnitine => Palmitoyl-CoA. Palmitoyl-CoA + L-Carnitine <=> CoA + L-Palmitoylcarnitine (R01923, EC 2.3.1.21). Catalysed by carnitine O-palmitoyltransferase 1, liver isoform: whd (105619328); carnitine O-palmitoyltransferase 2: CPT2 (105623464).

Other genes on the map:
  105617986: elongation of very long chain fatty acids protein 1-like [K10247; EC 2.3.1.199]
  105617270: elongation of very long chain fatty acids protein 4-like [K10249; EC 2.3.1.199]
  105627891: uncharacterized protein LOC105627891 [K10249; EC 2.3.1.199]
  105627892: elongation of very long chain fatty acids protein AAEL008004-like [K10249; EC 2.3.1.199]
  105622161: elongation of very long chain fatty acids protein AAEL008004-like [K10250; EC 2.3.1.199]
  bond (105622162): elongation of very long chain fatty acids protein AAEL008004 [K10250; EC 2.3.1.199]
  105622164: elongation of very long chain fatty acids protein AAEL008004-like [K10250; EC 2.3.1.199]
  105622168: elongation of very long chain fatty acids protein AAEL008004-like [K10250; EC 2.3.1.199]
  105622218: elongation of very long chain fatty acids protein AAEL008004-like [K10250; EC 2.3.1.199]
  105622219: elongation of very long chain fatty acids protein AAEL008004-like [K10250; EC 2.3.1.199]
  105623563: elongation of very long chain fatty acids protein AAEL008004 [K10250; EC 2.3.1.199]
  105623042: estradiol 17-beta-dehydrogenase 8 [K13370; EC 1.1.1.62, 1.1.1.239]

This pathway is Fatty acid metabolism - Atta cephalotes (leaf cutting ant).
KEGG pathway acep01212
Class: Pathway map

Modules complete in this genome:
  beta-Oxidation, acyl-CoA synthesis (M00086)
  Fatty acid elongation in endoplasmic reticulum (M00415)
  Fatty acid biosynthesis, initiation (M00082)
  Fatty acid biosynthesis, elongation (M00083)
  Fatty acid elongation in mitochondria (M00085)
  beta-Oxidation (M00087)
  beta-Oxidation, peroxisome, VLCFA (M00861)
